Path2Models BMID000000142130: One carbon pool by folate
Organism: Chlamydia trachomatis Ia/SotonIa1
21 reactions and 8 genes.
The model assigns no subsystems; reactions are grouped by the KEGG pathway of their KEGG reaction, so a group may be only a fragment of its pathway. Arrows are two-way because the pipeline did not curate directions.

1. 5,10-Methylenetetrahydrofolate:glycine hydroxymethyltransferase, EC 2.1.2.1
   (6R)-5,10-methylenetetrahydrofolate + H2O + glycine <-> L-serine + (6S)-5,6,7,8-tetrahydrofolate  (intracellular)
   Genes: SOTONIA1_00458 or MetaCyc_GJU4_458_MONOMER

2. 5,6,7,8-tetrahydrofolate:NAD+ oxidoreductase, EC 1.5.1.3
   H(+) + NADH(2-) + dihydrofolate(2-) <-> (6S)-5,6,7,8-tetrahydrofolate + NAD(+)  (intracellular)
   Genes: SOTONIA1_00651

3. dihydrofolate:NAD+ oxidoreductase, EC 1.5.1.3
   H(+) + NADH(2-) + folate <-> dihydrofolate(2-) + NAD(+)  (intracellular)
   Genes: SOTONIA1_00651

4. 5,6,7,8-tetrahydrofolate:NADP+ oxidoreductase, EC 1.5.1.3
   H(+) + dihydrofolate(2-) + NADPH <-> NADP(+) + (6S)-5,6,7,8-tetrahydrofolate  (intracellular)
   Genes: SOTONIA1_00651 or MetaCyc_GJU4_645_MONOMER

5. dihydrofolate:NADP+ oxidoreductase, EC 1.5.1.3
   H(+) + NADPH + folate <-> dihydrofolate(2-) + NADP(+)  (intracellular)
   Genes: SOTONIA1_00651

6. 5,10-Methylenetetrahydrofolate:dUMP C-methyltransferase, EC 2.1.1.45
   (6R)-5,10-methylenetetrahydrofolate + dUMP <-> dTMP + dihydrofolate(2-)  (intracellular)
   Genes: MetaCyc_GJU4_645_MONOMER

7. 5,10-methylenetetrahydrofolate:NADP+ oxidoreductase, EC 1.5.1.5
   (6R)-5,10-methylenetetrahydrofolate + NADP(+) <-> (6R)-5,10-methenyltetrahydrofolate + NADPH  (intracellular)
   Genes: SOTONIA1_00081 or MetaCyc_GJU4_82_MONOMER

8. 5,10-Methenyltetrahydrofolate 5-hydrolase (decyclizing), EC 3.5.4.9, 6.3.4.3
   H2O + (6R)-5,10-methenyltetrahydrofolate <-> H(+) + 10-formyltetrahydrofolate(2-)  (intracellular)
   Genes: SOTONIA1_00081 or MetaCyc_GJU4_82_MONOMER

9. 10-Formyltetrahydrofolate:L-methionyl-tRNA N-formyltransferase, EC 2.1.2.9
   (6S)-5,6,7,8-tetrahydrofolate + N-formylmethionyl-tRNA(fMet) <-> 10-formyltetrahydrofolate(2-) + Met-tRNA(Met)  (intracellular)
   Genes: SOTONIA1_00564

10. 10-Formyltetrahydrofolate amidohydrolase, EC 3.5.1.10
   H2O + 10-formyltetrahydrofolate(2-) <-> H(+) + formate + (6S)-5,6,7,8-tetrahydrofolate  (intracellular)

11. Formate:tetrahydrofolate ligase (ADP-forming), EC 3.5.4.9, 6.3.4.3
   ATP + formate + (6S)-5,6,7,8-tetrahydrofolate <-> 10-formyltetrahydrofolate(2-) + ADP + phosphate  (intracellular)

12. 5,6,7,8-tetrahydrofolate:NAD+ oxidoreductase, EC 1.5.1.3
   2 H(+) + 2 NADH(2-) + folate <-> (6S)-5,6,7,8-tetrahydrofolate + 2 NAD(+)  (intracellular)
   Genes: SOTONIA1_00651

13. 5,10-methylenetetrahydrofolate:NAD+ oxidoreductase, EC 1.5.1.15, 1.5.1.5
   (6R)-5,10-methylenetetrahydrofolate + NAD(+) <-> NADH(2-) + (6R)-5,10-methenyltetrahydrofolate  (intracellular)
   Genes: SOTONIA1_00081 or MetaCyc_GJU4_82_MONOMER

14. 5-Formyltetrahydrofolate cyclo-ligase (ADP-forming), EC 6.3.3.2
   H(+) + ATP + 5-Formyltetrahydrofolate <-> H(+) + (6R)-5,10-methenyltetrahydrofolate + ADP + phosphate  (intracellular)
   Genes: SOTONIA1_00690

15. 5-methyltetrahydrofolate:NAD+ oxidoreductase, EC 1.5.1.20
   H(+) + NADH(2-) + (6R)-5,10-methylenetetrahydrofolate <-> 5-methyltetrahydrofolate(2-) + NAD(+)  (intracellular)

16. Trimethylsulfonium:tetrahydrofolate N-methyltransferase, EC 2.1.1.19
   H(+) + 5-methyltetrahydrofolate(2-) + dimethyl sulfide <-> trimethylsulfonium + (6S)-5,6,7,8-tetrahydrofolate  (intracellular)

17. 5,6,7,8-tetrahydrofolate:NADP+ oxidoreductase, EC 1.5.1.3
   2 H(+) + 2 NADPH + folate <-> 2 NADP(+) + (6S)-5,6,7,8-tetrahydrofolate  (intracellular)
   Genes: SOTONIA1_00651

18. 5,10-Methylenetetrahydrofolate:D-alanine 2-hydroxymethyltransferase, EC 2.1.2.7
   D-alanine zwitterion + (6R)-5,10-methylenetetrahydrofolate + H2O <-> 2-methylserine zwitterion + (6S)-5,6,7,8-tetrahydrofolate  (intracellular)
   Genes: SOTONIA1_00458

19. S-aminomethyldihydrolipoylprotein:(6S)-tetrahydrofolate aminomethyltransferase (ammonia-forming), EC 2.1.2.10
   NH4(+) + dihydrolipoylprotein + (6R)-5,10-methylenetetrahydrofolate <-> (6S)-5,6,7,8-tetrahydrofolate + S(8)-aminomethyldihydrolipoylprotein  (intracellular)
   Genes: SOTONIA1_00458

20. 5-Methyltetrahydrofolate:L-homocysteine S-methyltransferase, EC 2.1.1.13, 2.1.1.14
   L-methionine zwitterion + (6S)-5,6,7,8-tetrahydrofolate <-> homocysteine zwitterion + 5-methyltetrahydrofolate(2-)  (intracellular)

21. 5-methyltetrahydrofolate:ferredoxin oxidoreductase, EC 1.5.7.1
   2 H(+) + 2 reduced ferredoxin + (6R)-5,10-methylenetetrahydrofolate <-> 2 oxidized ferredoxin + 5-methyltetrahydrofolate(2-)  (intracellular)